SRR9222180.asm1 (Gibbons-Lab/2021_microbiome_course_data): Membrane Lipid Metabolism
Organism: an organism or community that the file does not name
24 reactions and 11 genes.
The model file names no subsystems; reactions are grouped by the subsystem or pathway that their identifiers have in BiGG, VMH, KEGG or MetaCyc, so a group may be only a fragment of its pathway.

1. Acetyl-CoA C-acetyltransferase, EC 2.3.1.9
   2 Acetyl-CoA <=> Acetoacetyl-CoA + CoA  (cytosol)

2. Acetyl-CoA C-acyltransferase (hexanoyl-CoA) (r), EC 2.3.1.9
   Acetyl-CoA + Hexanoyl-CoA (n-C6:0CoA) <=> 3-Oxooctanoyl-CoA + CoA  (cytosol)

3. 3-hydroxyacyl-CoA dehydrogenase (3-oxooctanoyl-CoA), EC 1.1.1.211, 1.1.1.35
   3-Oxooctanoyl-CoA + H+ + NADH <=> (S)-3-Hydroxyoctanoyl-CoA + NAD+  (cytosol)

4. 3-hydroxyacyl-CoA dehydratase (3-hydroxyoctanoyl-CoA), EC 4.2.1.17, 4.2.1.74
   (S)-3-Hydroxyoctanoyl-CoA <=> H2O + Trans-Oct-2-enoyl-CoA  (cytosol)
   Genes: k141_733_17 or k141_797_26

5. Acetyl-CoA carboxylase, EC 6.4.1.2
   Acetyl-CoA + ATP + Bicarbonate => ADP + H+ + Malonyl CoA + Phosphate  (cytosol)
   Genes: k141_288_45 or k141_642_71 or k141_642_72 or k141_977_20 or (k141_288_45 and k141_642_72) or (k141_642_71 and k141_642_72) or (k141_642_72 and k141_977_20) or (k141_288_45 and k141_642_71 and k141_642_72 and k141_977_20) or (k141_288_45 and k141_293_2 and k141_642_71 and k141_642_72 and k141_977_20)

6. Malonyl-CoA-ACP transacylase, EC 2.3.1.-, 2.3.1.0, 2.3.1.39, 2.3.1.85, 2.3.1.86
   Acyl carrier protein + Malonyl CoA <=> CoA + Malonyl-[acyl-carrier protein]  (cytosol)
   Genes: k141_864_85 or (k141_864_83 and k141_864_85)

7. Acyl-CoA dehydrogenase (tetradecanoyl-CoA), EC 1.3.3.6, 1.3.8.7, 1.3.8.8, 1.3.8.9, 1.3.99.-, 1.3.99.3
   FAD + Tetradecanoyl-CoA (n-C14:0CoA) <=> FADH2 + Trans-Tetradec-2-enoyl-CoA  (cytosol)

8. 3-cis-2-trans-enoyl-CoA isomerase, EC 5.3.3.8
   Tetradecenoyl-CoA (n-C14:1CoA) <=> Trans-Tetradec-2-enoyl-CoA  (cytosol)
   Genes: k141_797_26

9. 3-hydroxyacyl-CoA dehydratase (3-hydroxytetradecanoyl-CoA), EC 4.2.1.17, 4.2.1.74
   (S)-3-Hydroxytetradecanoyl-CoA <=> H2O + Trans-Tetradec-2-enoyl-CoA  (cytosol)
   Genes: k141_733_17 or k141_797_26

10. 3-cis-2-trans-enoyl-CoA isomerase, EC 5.3.3.8
   Hexadecenoyl-CoA (n-C16:1CoA) <=> Trans-Hexadec-2-enoyl-CoA  (cytosol)
   Genes: k141_797_26

11. 3-hydroxyacyl-CoA dehydratase (3-hydroxyhexadecanoyl-CoA), EC 4.2.1.17, 4.2.1.74
   (S)-3-Hydroxyhexadecanoyl-CoA <=> H2O + Trans-Hexadec-2-enoyl-CoA  (cytosol)
   Genes: k141_733_17 or k141_797_26

12. 3-cis-2-trans-enoyl-CoA isomerase, EC 5.3.3.8
   Octadecenoyl-CoA (n-C18:1CoA) <=> Trans-Octadec-2-enoyl-CoA  (cytosol)
   Genes: k141_797_26

13. 3-hydroxyacyl-CoA dehydratase (3-hydroxyoctadecanoyl-CoA), EC 4.2.1.134, 4.2.1.17
   (S)-3-Hydroxyoctadecanoyl-CoA <=> H2O + Trans-Octadec-2-enoyl-CoA  (cytosol)
   Genes: k141_733_17 or k141_797_26

14. 3-hydroxyacyl-CoA dehydratase (3-hydroxybutanoyl-CoA), EC 4.2.1.150, 4.2.1.17, 4.2.1.55
   (S)-3-Hydroxybutanoyl-CoA <=> Crotonoyl-CoA + H2O  (cytosol)
   Genes: k141_733_17 or k141_797_26

15. Acyl-CoA dehydrogenase (butanoyl-CoA)
   Crotonoyl-CoA + FADH2 => Butanoyl-CoA + FAD  (cytosol)
   Genes: k141_992_17 or k141_992_18

16. Acyl-CoA dehydrogenase (butanoyl-CoA), EC 1.3.3.6, 1.3.8.1, 1.3.8.7, 1.3.99.-, 1.3.99.3
   Butanoyl-CoA + FAD => Crotonoyl-CoA + FADH2  (cytosol)

17. 3-hydroxyacyl-CoA dehydratase (3-hydroxyhexanoyl-CoA), EC 4.2.1.17, 4.2.1.74
   (S)-3-Hydroxyhexanoyl-CoA <=> H2O + Trans-Hex-2-enoyl-CoA  (cytosol)
   Genes: k141_733_17 or k141_797_26

18. 3-hydroxyacyl-CoA dehydratase (3-hydroxydecanoyl-CoA), EC 4.2.1.17, 4.2.1.74
   (S)-3-Hydroxydecanoyl-CoA <=> Trans-Dec-2-enoyl-CoA + H2O  (cytosol)
   Genes: k141_733_17 or k141_797_26

19. 3-hydroxyacyl-CoA dehydratase (3-hydroxydodecanoyl-CoA), EC 4.2.1.17, 4.2.1.74
   (S)-3-Hydroxydodecanoyl-CoA <=> Trans-Dodec-2-enoyl-CoA + H2O  (cytosol)
   Genes: k141_733_17 or k141_797_26

20. Acetyl-CoA C-acyltransferase (3-oxovaleryl-CoA)
   Acetyl-CoA + Propanoyl-CoA <=> 3-Ocopentanoyl-CoA + CoA  (cytosol)

21. 3-hydroxyacyl-CoA dehydrogenase (3-hydroxyacyl-CoA dehydrogenase (3-oxovaleryl-CoA))
   3-Ocopentanoyl-CoA + H+ + NADH <=> 3-Hydroxypentoyl-CoA + NAD+  (cytosol)

22. 3-hydroxyacyl-CoA dehydratase (3-hydroxypentanoyl-CoA)
   3-Hydroxypentoyl-CoA <=> H2O + Pent-2-enoyl-CoA  (cytosol)
   Genes: k141_733_17 or k141_797_26

23. 3-hydroxyacyl-CoA dehydrogenase (3-oxooctadecanoyl-CoA), peroxisomal, EC 1.1.1.35
   3-Oxooctadecanoyl-CoA + H+ + NADH <=> (S)-3-Hydroxyoctadecanoyl-CoA + NAD+  (cytosol)

24. 3-hydroxyacyl-CoA dehydrogenase (3-oxooctadecanoyl-CoA), EC 1.1.1.35
   (S)-3-Hydroxyoctadecanoyl-CoA + NAD+ => 3-Oxooctadecanoyl-CoA + H+ + NADH  (cytosol)
   Genes: k141_733_17

Genes: k141_288_45, k141_642_71, k141_642_72, k141_977_20, k141_293_2, k141_992_17, k141_992_18, k141_797_26, k141_733_17, k141_864_85, k141_864_83